Valine, leucine, and isoleucine metabolism in Streptococcus agalactiae CCUG 45061
Subsystem of AGORA2 Streptococcus agalactiae CCUG 45061, a genome-scale metabolic model of Streptococcus agalactiae CCUG 45061, version 2.01. It holds 12 reactions and 6 genes.

1. acetolactate synthase, EC 2.2.1.6
   H+ + 2 Pyruvate -> (S)-2-Acetolactate + CO2  (cytosol)
   Genes: alsS [WP_000140344.1]

2. pyruvatethiamin diphosphate acetaldehydetransferase, EC 2.2.1.6
   H+ + Pyruvate + Thiamine diphosphate -> CO2 + Hydroxy ethyl Thiamin diphosphate  (cytosol)
   Genes: SAG0075_RS114915 or alsS [WP_000140344.1]

3. 3 hydroxyisobutyrate dehydrogenase, EC 1.1.1.31
   3-hydroxy-2-methylpropanoate + NAD+ -> 2-methyl-3-oxopropanoate + H+ + NADH  (cytosol)
   Genes: SAG0075_RS119750

4. Isoleucine Transaminase, EC 2.6.1.42
   2-Oxoglutarate + L-isoleucine <-> 3-methyl-2-oxopentanoate + L-glutamate  (cytosol)
   Genes: 1105267.3.12_18.peg

5. 2-oxoisovalerate dehydrogenase (acylating; 3-methyl-2-oxopentanoate), EC 1.2.1.25
   3-methyl-2-oxopentanoate + CoA + NAD+ -> 2-methylbutanoyl-CoA(4-) + CO2 + NADH  (cytosol)

6. Leucine Transaminase, EC 2.6.1.42, 2.6.1.6, 2.6.1.67
   2-Oxoglutarate + L-leucine <-> 4-methyl-2-oxopentanoate + L-glutamate  (cytosol)
   Genes: 1105267.3.12_18.peg

7. 2-oxoisovalerate dehydrogenase (acylating; 4-methyl-2-oxopentaoate), EC 1.2.1.25
   4-methyl-2-oxopentanoate + CoA + NAD+ <-> CO2 + Isovaleryl-CoA + NADH  (cytosol)

8. Valine Transaminase, EC 2.6.1.42, 2.6.1.6
   2-Oxoglutarate + L-valine <-> 3-methyl-2-oxobutanoate + L-glutamate  (cytosol)
   Genes: 1105267.3.12_18.peg

9. ketol-acid reductoisomerase (2-Acetolactate), EC 1.1.1.86
   (S)-2-Aceto-2-hydroxybutanoate + H+ + NADPH <-> (R)-2,3-Dihydroxy-3-methylpentanoate + NADP+  (cytosol)

10. Dihydroxy-acid dehydratase (2,3-dihydroxy-3-methylpentanoate), EC 4.2.1.9
   (R)-2,3-Dihydroxy-3-methylpentanoate -> 3-methyl-2-oxopentanoate + H2O  (cytosol)

11. 2-Methylacetyl-CoA thiolase, EC 2.3.1.16
   2-methylacetoacetyl-CoA(4-) + CoA -> Acetyl-CoA + Propanoyl-CoA  (cytosol)
   Genes: SAG0075_RS112465

12. (2R,3S)-2-methylmalyl-CoA hydro-lyase (2-methylfumaryl-CoA-forming)
   L-erythro-3-Methylmalyl-CoA <-> H2O + H+ + Mesaconyl-CoA  (cytosol)
   Genes: WP_000667365.1

Genes: alsS, SAG0075_RS114915, SAG0075_RS119750, 1105267.3.12_18.peg, SAG0075_RS112465, WP_000667365.1